Citrate cycle (TCA cycle) in Pseudomonas stutzeri (strain A1501)
Subsystem of Path2Models BMID000000141999, a genome-scale metabolic model of Pseudomonas stutzeri (strain A1501). It holds 26 reactions and 38 genes.
The model assigns no subsystems; reactions are grouped by the KEGG pathway of their KEGG reaction, so a group may be only a fragment of its pathway. Arrows are two-way because the pipeline did not curate directions.

reaction | equation | compartment | EC | gene rule | PMID
MNXR5404_i: oxalosuccinate carboxy-lyase (2-oxoglutarate-forming) | H(+) + oxalatosuccinate(3-) <=> CO(2) + 2-oxoglutarate | intracellular | 1.1.1.41, 1.1.1.42, 4.1.1.- | PST_2301 or PST_2302 or MetaCyc_GJER_2296_MONOMER or MetaCyc_GJER_2297_MONOMER | -
MNXR59171_i: R00621 | 2 H(+) + 2-oxoglutarate + Thiamine diphosphate <=> CO(2) + 3-Carboxy-1-hydroxypropyl-ThPP | intracellular | 1.2.4.2 | PST_1875 or PST_1876 or PST_1877 | -
MNXR59473_i: R03316 | [Dihydrolipoyllysine-residue succinyltransferase] S-succinyldihydrolipoyllysine + Thiamine diphosphate <=> 3-Carboxy-1-hydroxypropyl-ThPP + Enzyme N6-(lipoyl)lysine | intracellular | 1.2.4.2 | PST_1875 or PST_1876 or PST_1877 | -
MNXR59470_i: R03270 | H(+) + [Dihydrolipoyllysine-residue acetyltransferase] S-acetyldihydrolipoyllysine + Thiamine diphosphate <=> 2-Hydroxyethyl-ThPP + Enzyme N6-(lipoyl)lysine | intracellular | 1.2.4.1 | PST_3852 or PST_1877 or PST_3853 | -
MNXR59103_i: pyruvate:thiamin diphosphate acetaldehydetransferase (decarboxylating) | H(+) + H(+) + pyruvate + Thiamine diphosphate <=> CO(2) + 2-Hydroxyethyl-ThPP | intracellular | 1.2.4.1, 2.2.1.6, 4.1.1.1 | PST_3852 or PST_3257 or PST_3258 or PST_1877 or PST_3853 or MetaCyc_GJER_3847_MONOMER | -
MNXR4383_i: ATP:oxaloacetate carboxy-lyase (transphosphorylating;phosphoenolpyruvate-forming) | CO(2) + ADP + phosphoenolpyruvate <=> ATP + oxaloacetate | intracellular | 4.1.1.49 | PST_0293 or PST_2745 or MetaCyc_GJER_293_MONOMER | -
MNXR1298_i: acetyl-CoA:oxaloacetate C-acetyltransferase (thioester-hydrolysing) | H2O + acetyl-CoA(4-) + oxaloacetate <=> H(+) + CoA + citrate | intracellular | 2.3.3.1, 2.3.3.3, 4.1.3.7 | PST_1870 or PST_1698 or MetaCyc_GJER_1869_MONOMER | -
MNXR443_i: citrate hydro-lyase (cis-aconitate-forming) | H2O + cis-aconitate(3-) <=> citrate | intracellular | 4.2.1.3, 4.2.1.4 | PST_1846 or PST_2036 or PST_2046 or MetaCyc_GJER_1845_MONOMER or MetaCyc_GJER_2034_MONOMER or MetaCyc_GJER_2044_MONOMER | -
MNXR389_i: acetyl-CoA:oxaloacetate C-acetyltransferase [(pro-S)-carboxymethyl-forming, ADP-phosphorylating] | CoA + citrate + ATP <=> acetyl-CoA(4-) + oxaloacetate + ADP + phosphate | intracellular | 2.3.3.8, 4.1.3.6 | PST_1870 or PST_1698 | -
MNXR15075_i: acetyl-CoA:enzyme N6-(dihydrolipoyl)lysine S-acetyltransferase | dihydrolipoylprotein + acetyl-CoA(4-) <=> CoA + [Dihydrolipoyllysine-residue acetyltransferase] S-acetyldihydrolipoyllysine | intracellular | 2.3.1.12 | PST_3853 or PST_1877 or PST_3852 | -
MNXR56605_i: pyruvate:ferredoxin 2-oxidoreductase (CoA-acetylating) | H(+) + CO(2) + reduced ferredoxin + acetyl-CoA(4-) <=> CoA + oxidized ferredoxin + pyruvate | intracellular | 1.2.7.-, 1.2.7.1 | PST_1877 or PST_3852 or PST_3853 | -
MNXR3972_i: 2-oxoglutarate:ferredoxin oxidoreductase (decarboxylating) | 2 H(+) + CO(2) + 2 reduced ferredoxin + succinyl-CoA(5-) <=> CoA + 2 oxidized ferredoxin + 2-oxoglutarate | intracellular | 1.2.7.3 | PST_1875 or PST_1876 or PST_1877 | -
MNXR31728_i: Isocitrate:NAD+ oxidoreductase (decarboxylating) | NAD(+) + isocitrate(3-) <=> NADH(2-) + CO(2) + 2-oxoglutarate | intracellular | 1.1.1.286, 1.1.1.41 | PST_2301 or PST_2302 | -
MNXR55831_i: GTP:oxaloacetate carboxy-lyase (adding GTP;phosphoenolpyruvate-forming) | H(+) + oxaloacetate + GTP <=> CO(2) + GDP(2-) + phosphoenolpyruvate | intracellular | 4.1.1.32 | PST_0293 or PST_2745 | -
MNXR57656_i: ITP:oxaloacetate carboxy-lyase (adding ITP; phosphoenolpyruvate-forming) | H(+) + CO(2) + phosphoenolpyruvate + IDP <=> ITP(3-) + oxaloacetate | intracellular | 4.1.1.32, 4.1.1.49 | PST_0293 or PST_2745 | -
MNXR59181_i: Succinate:CoA ligase (IDP-forming) | H(+) + phosphate + IDP + succinyl-CoA(5-) <=> CoA + succinate(2-) + ITP(3-) | intracellular | 6.2.1.4 | PST_1878 or PST_1879 | -
MNXR4958_i: Succinate:CoA ligase (ADP-forming) | ADP + phosphate + succinyl-CoA(5-) <=> CoA + succinate(2-) + ATP | intracellular | 6.2.1.4, 6.2.1.5 | PST_1878 or PST_1879 | -
MNXR55927_i: Succinate:CoA ligase (GDP-forming) | H(+) + CoA + succinate(2-) + GTP <=> GDP(2-) + phosphate + succinyl-CoA(5-) | intracellular | 6.2.1.4 | PST_1878 or PST_1879 | -
MNXR15076_i: succinyl-CoA:enzyme N6-(dihydrolipoyl)lysine S-succinyltransferase | dihydrolipoylprotein + succinyl-CoA(5-) <=> CoA + [Dihydrolipoyllysine-residue succinyltransferase] S-succinyldihydrolipoyllysine | intracellular | 2.3.1.61 | PST_1876 or PST_1875 or PST_1877 | -
MNXR35686_i: Succinate:ubiquinone oxidoreductase | succinate(2-) + Ubiquinone <=> Ubiquinol + fumarate(2-) | intracellular | 1.3.5.1 | PST_1871 or PST_1872 or PST_1873 or PST_1874 | -
MNXR2338_i: (S)-malate hydro-lyase (fumarate-forming) | H2O + fumarate(2-) <=> (S)-malate | intracellular | 4.2.1.2 | PST_1147 or PST_1683 or MetaCyc_GJER_1147_MONOMER or MetaCyc_GJER_1683_MONOMER | -
MNXR3464_i: (S)-malate:NAD+ oxidoreductase | H(+) + NADH(2-) + oxaloacetate <=> NAD(+) + (S)-malate | intracellular | 1.1.1.299, 1.1.1.37, 1.1.1.38 | - | -
MNXR60456_i: enzyme N6-(dihydrolipoyl)lysine:NAD+ oxidoreductase | H(+) + NADH(2-) + Enzyme N6-(lipoyl)lysine <=> dihydrolipoylprotein + NAD(+) | intracellular | 1.8.1.4 | PST_1877 or PST_1875 or PST_1876 or PST_3852 or PST_3853 | -
MNXR4112_i: Pyruvate:carbon-dioxide ligase (ADP-forming) | pyruvate + ATP + bicarbonate <=> H(+) + oxaloacetate + ADP + phosphate | intracellular | 6.4.1.1 | PST_0186 or PST_0187 or PST_1377 or PST_1378 | -
MNXR35657_i: Isocitrate:NADP+ oxidoreductase | H(+) + oxalatosuccinate(3-) + NADPH <=> NADP(+) + isocitrate(3-) | intracellular | 1.1.1.42 | PST_2301 or PST_2302 | -
MNXR30609_i: isocitrate hydro-lyase (cis-aconitate-forming) | H2O + cis-aconitate(3-) <=> isocitrate(3-) | intracellular | 4.2.1.3 | PST_1846 or PST_2036 or PST_2046 | -